Methane metabolism - Alteromonas mediterranea DE
KEGG pathway amc00680
Organism: Alteromonas mediterranea DE (Prokaryotes > Bacteria > other Gammaproteobacteria > Alteromonas)
Projected from a reference pathway through KEGG orthologs, so not all of it need apply to this organism.
Only part of this genome's gene assignments is listed here.
Class: Metabolism > Energy metabolism

Methane is metabolized principally by methanotrophs and methanogens in the global carbon cycle. Methanotrophs consume methane as the only source of carbon, while methanogens produce methane as a metabolic byproduct. Methylotrophs, which are microorganisms that can obtain energy for growth by oxidizing one-carbon compounds, such as methanol and methane, are situated between methanotrophs and methanogens. Methanogens can obtain energy for growth by converting a limited number of substrates to methane under anaerobic conditions. Three types of methanogenic pathways are known: CO2 to methane, methanol to methane, and acetate to methane. Methanogens use 2-mercaptoethanesulfonate (CoM; coenzyme M) as the terminal methyl carrier in methanogenesis and have four enzymes for CoM biosynthesis. Coenzyme B-Coenzyme M heterodisulfide reductase (Hdr), requiring for the final reaction steps of methanogenic pathway, is divided into two types: cytoplasmic HdrABC in most methanogens and membrane-bound HdrED in Methanosarcina species. In methanotrophs and methyltrophs methane is oxidized to form formaldehyde, which is at the diverging point for further oxidation to CO2 for energy source and assimilation for biosynthesis. There are three pathways that convert formaldehyde to C2 or C3 compounds: serine pathway, ribulose monophosphate pathway, and xylulose monophosphate pathway. The first two pathways are found in prokaryotes and the third is found in yeast. As a special case of methylotrophs, various amines can be used as carbon sources in trimethylamine metabolism.

Formaldehyde assimilation, serine pathway (module M00346, partly present):
1) Glycine => L-Serine. 5,10-Methylenetetrahydrofolate + Glycine + H2O <=> Tetrahydrofolate + L-Serine (R00945, EC 2.1.2.1). Catalysed by glycine hydroxymethyltransferase: glyA (MADE_1012460).
2) L-Serine => Hydroxypyruvate. L-Serine + Glyoxylate <=> Hydroxypyruvate + Glycine (R00588, EC 2.6.1.45). Catalysed by alanine-glyoxylate transaminase / serine-glyoxylate transaminase / serine-pyruvate transaminase: MADE_1010110.
3) Hydroxypyruvate => D-Glycerate. D-Glycerate + NAD+ <=> Hydroxypyruvate + NADH + H+ (R01388, EC 1.1.1.29). Catalysed by glycerate dehydrogenase: MADE_1020190.
4) D-Glycerate => 2-Phospho-D-glycerate. D-Glycerate + ATP <=> 2-Phospho-D-glycerate + ADP (R08572, EC 2.7.1.165). Catalysed by glycerate 2-kinase: MADE_000001022625.
5) 2-Phospho-D-glycerate <=> Phosphoenolpyruvate. 2-Phospho-D-glycerate <=> Phosphoenolpyruvate + H2O (R00658, EC 4.2.1.11). Catalysed by enolase 1/2/3: eno (MADE_1004715).
6) Phosphoenolpyruvate => Oxaloacetate. Reaction R00345.
7) Oxaloacetate => (S)-Malate. (S)-Malate + NAD+ <=> Oxaloacetate + NADH + H+ (R00342, EC 1.1.1.37). Catalysed by malate dehydrogenase: MADE_000001023020.
8) (S)-Malate => L-Malyl-CoA. Reaction R01256.
9) L-Malyl-CoA => Glyoxylate. Reaction R00473.
10) Glyoxylate => Glycine. Reaction R00588 (MADE_1010110), as in step 2 of module M00346.

Further reactions:
  Acetate <=> Acetyl phosphate. ATP + Acetate <=> ADP + Acetyl phosphate (R00315, EC 2.7.2.1). Catalysed by acetate kinase: MADE_1007120.
  Acetate <=> Acetyl-CoA. ATP + Acetate + CoA <=> AMP + Diphosphate + Acetyl-CoA (R00235, EC 6.2.1.1). Catalysed by acetyl-CoA synthetase: MADE_000001023135.
  (2R)-3-Sulfolactate => 3-Sulfopyruvate. (2R)-3-Sulfolactate + NAD+ <=> 3-Sulfopyruvate + NADH + H+ (R07136, EC 1.1.1.37). Catalysed by malate dehydrogenase: MADE_000001023020.
  Glycerone phosphate <=> D-Fructose 1,6-bisphosphate. D-Fructose 1,6-bisphosphate <=> Glycerone phosphate + D-Glyceraldehyde 3-phosphate (R01068, EC 4.1.2.13). Catalysed by fructose-bisphosphate aldolase, class I: MADE_1004360.
  D-Fructose 1,6-bisphosphate => D-Fructose 6-phosphate. D-Fructose 1,6-bisphosphate + H2O <=> D-Fructose 6-phosphate + Orthophosphate (R00762, EC 3.1.3.11). Catalysed by fructose-1,6-bisphosphatase I: MADE_1001055.
  3-Phosphonooxypyruvate => O-Phospho-L-serine. O-Phospho-L-serine + 2-Oxoglutarate <=> 3-Phosphonooxypyruvate + L-Glutamate (R04173, EC 2.6.1.52). Catalysed by phosphoserine aminotransferase: MADE_000001022120.
  L-Serine => 5,10-Methylenetetrahydromethanopterin. L-Serine + 5,6,7,8-Tetrahydromethanopterin <=> 5,10-Methylenetetrahydromethanopterin + Glycine + H2O (R09099, EC 2.1.2.1). Catalysed by glycine hydroxymethyltransferase: glyA.
  2-Phospho-D-glycerate <=> 3-Phospho-D-glycerate (R01518, EC 5.4.2.11). Catalysed by 2,3-bisphosphoglycerate-dependent phosphoglycerate mutase: gpmA (MADE_1002230).
  Pyruvate => Phosphoenolpyruvate. ATP + Pyruvate + H2O <=> AMP + Phosphoenolpyruvate + Orthophosphate (R00199, EC 2.7.9.2). Catalysed by pyruvate, water dikinase: MADE_1008600.
